One subsystem of Lactobacillus crispatus FB077-07 (Tjmoutinho/Lactobacillus), a genome-scale metabolic model of Lactobacillus crispatus: 7 reactions and 4 genes.
The model file names no subsystems; reactions are grouped by the subsystem or pathway that their identifiers have in BiGG, VMH, KEGG or MetaCyc, so a group may be only a fragment of its pathway.

1. UDP-N-acetylmuramoyl-L-alanyl-D-glutamate:L-lysine gamma-ligase (ADP-forming), EC 6.3.2.7
   ATP + L-Lysine + UDP-N-acetylmuramoyl-L-alanyl-D-glutamate ⇌ ADP + Phosphate + H+ + UDP-N-acetylmuramoyl-L-alanyl-D-glutamyl-L-lysine  (cytosol)
   Genes: 883092_._3_._peg_._660

2. Undecaprenyl-diphosphate phosphohydrolase, EC 3.6.1.27
   H2O + Bactoprenyl diphosphate → Phosphate + 2 H+ + Undecaprenylphosphate  (cytosol)

3. UDPMurAc(oyl-L-Ala-D-gamma-Glu-L-Lys-D-Ala-D-Ala):undecaprenyl-phosphate phospho-N-acetylmuramoyl-pentapeptide-transferase, EC 2.7.8.13
   Undecaprenylphosphate + UDPMurAc(oyl-L-Ala-D-gamma-Glu-L-Lys-D-Ala-D-Ala) ⇌ UMP + MurAc(oyl-L-Ala-D-gamma-Glu-L-Lys-D-Ala-D-Ala)-diphospho- undecaprenol  (cytosol)
   Genes: 883092_._3_._peg_._1006

4. UDP-N-acetylmuramoyl-L-alanyl-gamma-D-glutamyl-meso-2,6-diaminopimeloyl-D-alanyl-D-alanine:undecaprenyl-phosphate phospho-N-acetylmuramoyl-pentapeptide-transferase, EC 2.7.8.13
   Undecaprenylphosphate + UDP-N-acetylmuramoyl-L-alanyl-D-glutamyl-6-carboxy-L-lysyl-D-alanyl- D-alanine ⇌ UMP + Undecaprenyl-diphospho-N-acetylmuramoyl-L-alanyl-D-glutamyl-meso-2-6-diaminopimeloyl-D-alanyl-D-alanine  (cytosol)
   Genes: 883092_._3_._peg_._1006

5. UDP-N-acetyl-D-glucosamine:undecaprenyl-diphospho-N-acetylmuramoyl-L-alanyl-gamma-D-glutamyl-meso-2,6-diaminopimeloyl-D-alanyl-D-alanine 4-beta-N-acetylglucosaminlytransferase, EC 2.4.1.227
   UDP-N-acetylglucosamine + Undecaprenyl-diphospho-N-acetylmuramoyl-L-alanyl-D-glutamyl-meso-2-6-diaminopimeloyl-D-alanyl-D-alanine ⇌ UDP + Undecaprenyl-diphospho-N-acetylmuramoyl--N-acetylglucosamine-L-ala-D-glu-meso-2-6-diaminopimeloyl-D-ala-D-ala  (cytosol)
   Genes: 883092_._3_._peg_._1004

6. UDP-N-acetyl-D-glucosamine:N-acetyl-alpha-D-muramyl(oyl-L-Ala-gamma-D-Glu-L-Lys-D-Ala-D-Ala)-diphosphoundecaprenol 4-beta-N-acetylglucosaminlytransferase, EC 2.4.1.227
   UDP-N-acetylglucosamine + MurAc(oyl-L-Ala-D-gamma-Glu-L-Lys-D-Ala-D-Ala)-diphospho- undecaprenol ⇌ UDP + Undecaprenyl-diphospho-N-acetylmuramoyl-(N-acetylglucosamine)-L-alanyl-gamma-D-glutamyl-L-lysyl-D-alanyl-D-alanine  (cytosol)
   Genes: 883092_._3_._peg_._1004

7. Undecaprenyl-diphospho-N-acetylmuramoyl-(N-acetylglucosamine)-L-alanyl-gamma-D-glutamyl-L-lysyl-D-alanyl-D-alanine:ammonia ligase (ADP-forming), EC 6.3.5.-
   ATP + NH3 + Undecaprenyl-diphospho-N-acetylmuramoyl-(N-acetylglucosamine)-L-alanyl-gamma-D-glutamyl-L-lysyl-D-alanyl-D-alanine → ADP + Phosphate + H+ + Undecaprenyl-diphospho-N-acetylmuramoyl-(N-acetylglucosamine)-L-alanyl-D-isoglutaminyl-L-lysyl-D-alanyl-D-alanine  (cytosol)
   Genes: 883092_._3_._peg_._666

Genes: 883092_._3_._peg_._1004, 883092_._3_._peg_._1006, 883092_._3_._peg_._660, 883092_._3_._peg_._666

Subsystem: Peptidoglycan biosynthesis